Porphyrin and chlorophyll metabolism in Acinetobacter calcoaceticus ANC 3811
Subsystem of AGORA2 Acinetobacter calcoaceticus ANC 3811, a genome-scale metabolic model of Acinetobacter calcoaceticus ANC 3811, version 2.01. It holds 3 reactions and 1 gene.

- H+ + Mg-Protoporphyrin IX 13-monomethyl ester + NADPH + O2 => H2O + 13(1)-Hydroxy-Mg-protoporphyrin IX 13-monomethyl ester + NADP+ in the cytosol. magnesium-protoporphyrin-IX 13-monomethyl ester,NADPH:oxygen oxidoreductase (hydroxylating), encoded by WP_035366208.1.
- H+ + 13(1)-Hydroxy-Mg-protoporphyrin IX 13-monomethyl ester + NADPH + O2 => 2 H2O + NADP+ + 13(1)-Oxo-Mg-protoporphyrin IX 13-monomethyl ester in the cytosol. magnesium-protoporphyrin-IX 13-monomethyl ester,NADPH:oxygen oxidoreductase (hydroxylating), encoded by WP_035366208.1.
- H+ + NADPH + O2 + 13(1)-Oxo-Mg-protoporphyrin IX 13-monomethyl ester => Divinylprotochlorophyllide + 2 H2O + NADP+ in the cytosol. magnesium-protoporphyrin-IX 13-monomethyl ester,NADPH:oxygen oxidoreductase (hydroxylating), encoded by WP_035366208.1.